Pathway: Microbial metabolism in diverse environments - Oceanobacillus jeddahense (part 2 of 2)
KEGG pathway ojd01120
Organism: Oceanobacillus jeddahense (Prokaryotes > Bacteria > Bacilli > Oceanobacillus)
Genes are placed on KEGG's reference pathway by orthology. The organism may not use every step.
Only part of this genome's gene assignments is listed here.

## Further reactions
Acetaldehyde <=> Acetate. Acetaldehyde + NADP+ + H2O <=> Acetate + NADPH + H+ (R00711, EC 1.2.1.-). Catalysed by aldehyde dehydrogenase: NP439_19305.
Glycolate <=> Glyoxylate. Glycolate + Oxygen <=> Glyoxylate + Hydrogen peroxide (R00475, EC 1.1.3.15). Catalysed by glycolate dehydrogenase FAD-linked subunit: glcD (NP439_03045), NP439_21720; glycolate dehydrogenase iron-sulfur subunit: NP439_03050, NP439_21715.
Glycolate <=> Glyoxylate. Glycolate + Acceptor <=> Glyoxylate + Reduced acceptor (R00476, EC 1.1.99.14). Catalysed by glycolate dehydrogenase FAD-linked subunit: glcD, NP439_21720; glycolate dehydrogenase iron-sulfur subunit: NP439_03050, NP439_21715.
Glycolate <=> Glyoxylate. Glycolate + NAD+ <=> Glyoxylate + NADH + H+ (R00717, EC 1.1.1.26). Catalysed by glyoxylate reductase: NP439_18035, NP439_20610, NP439_23850.
Pyruvate <=> Phosphoenolpyruvate. ATP + Pyruvate <=> ADP + Phosphoenolpyruvate (R00200, EC 2.7.1.40). Catalysed by pyruvate kinase: pyk (NP439_16900).
Phosphonoacetaldehyde <=> Acetaldehyde. Phosphonoacetaldehyde + H2O <=> Acetaldehyde + Orthophosphate (R00747, EC 3.11.1.1). Catalysed by phosphonoacetaldehyde hydrolase: NP439_23790.
Pyruvate <=> Acetyl-CoA. Pyruvate + CoA + NAD+ <=> Acetyl-CoA + CO2 + NADH + H+ (R00209, EC 1.2.1.104). Catalysed by pyruvate dehydrogenase E1 component subunit alpha: pdhA (NP439_16680); pyruvate dehydrogenase E1 component subunit beta: NP439_16675; dihydrolipoyl dehydrogenase: lpdA (NP439_10575), lpdA (NP439_12460), lpdA (NP439_16665); pyruvate dehydrogenase E2 component (dihydrolipoyllysine-residue acetyltransferase): NP439_10570, NP439_16670.
Pyruvate <=> Acetyl-CoA. Acetyl-CoA + Formate <=> CoA + Pyruvate (R00212, EC 2.3.1.54). Catalysed by formate C-acetyltransferase: pflB (NP439_00105).
Succinate semialdehyde <=> Succinate. Succinate semialdehyde + NAD+ + H2O <=> Succinate + NADH + H+ (R00713, EC 1.2.1.16). Catalysed by succinate-semialdehyde dehydrogenase / glutarate-semialdehyde dehydrogenase: NP439_17110, NP439_17555.
Succinate semialdehyde <=> Succinate. Succinate semialdehyde + NADP+ + H2O <=> Succinate + NADPH + H+ (R00714, EC 1.2.1.16, 1.2.1.79). Catalysed by succinate-semialdehyde dehydrogenase / glutarate-semialdehyde dehydrogenase: NP439_17110, NP439_17555.
(S)-3-Hydroxybutanoyl-CoA <=> Acetoacetyl-CoA. (S)-3-Hydroxybutanoyl-CoA + NADP+ <=> Acetoacetyl-CoA + NADPH + H+ (R01976, EC 1.1.1.157). Catalysed by 3-hydroxybutyryl-CoA dehydrogenase: NP439_04105, NP439_18640, NP439_19975, NP439_21910.
L-Glutamate <=> L-Glutamine. 2 L-Glutamate + NADP+ <=> L-Glutamine + 2-Oxoglutarate + NADPH + H+ (R00114, EC 1.4.1.13). Catalysed by glutamate synthase (NADPH) large chain: gltB; glutamate synthase (NADPH) small chain: NP439_12395.
L-Glutamate <=> 2-Oxoglutarate. L-Glutamate + NAD+ + H2O <=> 2-Oxoglutarate + Ammonia + NADH + H+ (R00243, EC 1.4.1.2). Catalysed by glutamate dehydrogenase: NP439_12735.
2-Oxoglutarate <=> Succinyl-CoA. 2-Oxoglutarate + CoA + NAD+ <=> Succinyl-CoA + CO2 + NADH + H+ (R08549, EC 1.2.1.105). Catalysed by 2-oxoglutarate dehydrogenase E1 component: NP439_10945; dihydrolipoyl dehydrogenase: lpdA; 2-oxoglutarate dehydrogenase E2 component (dihydrolipoamide succinyltransferase): odhB (NP439_10950).
4-Aminobutanoate <=> Succinate semialdehyde. 4-Aminobutanoate + 2-Oxoglutarate <=> Succinate semialdehyde + L-Glutamate (R01648, EC 2.6.1.19). Catalysed by 4-aminobutyrate aminotransferase: NP439_18685.
L-Glutamyl-tRNA(Glu) <=> (S)-4-Amino-5-oxopentanoate. L-Glutamyl-tRNA(Glu) + NADPH + H+ <=> (S)-4-Amino-5-oxopentanoate + tRNA(Glu) + NADP+ (R04109, EC 1.2.1.70). Catalysed by glutamyl-tRNA reductase: hemA (NP439_12020).
(S)-4-Amino-5-oxopentanoate <=> 5-Aminolevulinate. 5-Aminolevulinate <=> (S)-4-Amino-5-oxopentanoate (R02272, EC 5.4.3.8). Catalysed by glutamate-1-semialdehyde 2,1-aminomutase: NP439_08705, NP439_10025, hemL (NP439_12040).
5-Aminolevulinate <=> Porphobilinogen. 2 5-Aminolevulinate <=> Porphobilinogen + 2 H2O (R00036, EC 4.2.1.24). Catalysed by porphobilinogen synthase: hemB (NP439_12035).
Porphobilinogen <=> Hydroxymethylbilane. 4 Porphobilinogen + H2O <=> Hydroxymethylbilane + 4 Ammonia (R00084, EC 2.5.1.61). Catalysed by hydroxymethylbilane synthase: hemC (NP439_12025).
Hydroxymethylbilane <=> Uroporphyrinogen III. Hydroxymethylbilane <=> Uroporphyrinogen III + H2O (R03165, EC 4.2.1.75). Catalysed by uroporphyrinogen III methyltransferase / synthase: cobA (NP439_18210), cobA (NP439_18525).
Uroporphyrinogen III <=> Precorrin 2. 2 S-Adenosyl-L-methionine + Uroporphyrinogen III <=> 2 S-Adenosyl-L-homocysteine + Precorrin 2 (R03194, EC 2.1.1.107). Catalysed by uroporphyrinogen III methyltransferase / synthase: cobA.
3-Phospho-D-glycerate <=> 3-Phosphonooxypyruvate. 3-Phospho-D-glycerate + NAD+ <=> 3-Phosphonooxypyruvate + NADH + H+ (R01513, EC 1.1.1.95). Catalysed by D-3-phosphoglycerate dehydrogenase / 2-oxoglutarate reductase: NP439_02755, NP439_04070, NP439_06150, serA (NP439_19585), NP439_23525.
Glycerone phosphate <=> Methylglyoxal. Glycerone phosphate <=> Methylglyoxal + Orthophosphate (R01016, EC 4.2.3.3). Catalysed by methylglyoxal synthase: mgsA (NP439_12945).
D-Ribose 5-phosphate <=> 5-Phospho-alpha-D-ribose 1-diphosphate. ATP + D-Ribose 5-phosphate <=> AMP + 5-Phospho-alpha-D-ribose 1-diphosphate (R01049, EC 2.7.6.1). Catalysed by ribose-phosphate pyrophosphokinase: NP439_00335, NP439_20605.
D-Lysine <=> 6-Amino-2-oxohexanoate. D-Lysine + 2-Oxo acid <=> 6-Amino-2-oxohexanoate + D-Amino acid (R02851, EC 2.6.1.21). Catalysed by D-alanine transaminase: dat (NP439_10910).
L-Serine <=> O-Acetyl-L-serine. L-Serine + Acetyl-CoA <=> O-Acetyl-L-serine + CoA (R00586, EC 2.3.1.30). Catalysed by serine O-acetyltransferase: cysE (NP439_00585).
Hydrogen sulfide + O-Acetyl-L-serine <=> Acetate + L-Cysteine. O-Acetyl-L-serine + Hydrogen sulfide <=> L-Cysteine + Acetate (R00897, EC 2.5.1.47). Catalysed by cysteine synthase: cysK (NP439_00445), cysK (NP439_14440).
L-Serine <=> 5,10-Methylenetetrahydromethanopterin. L-Serine + 5,6,7,8-Tetrahydromethanopterin <=> 5,10-Methylenetetrahydromethanopterin + Glycine + H2O (R09099, EC 2.1.2.1). Catalysed by glycine hydroxymethyltransferase: NP439_21690.
2-Phospho-D-glycerate <=> 3-Phospho-D-glycerate (R01518, EC 5.4.2.11, 5.4.2.12). Catalysed by 2,3-bisphosphoglycerate-dependent phosphoglycerate mutase: NP439_01005, NP439_02715, gpmA (NP439_03515); 2,3-bisphosphoglycerate-independent phosphoglycerate mutase: gpmI (NP439_18715).
alpha-D-Glucose 6-phosphate <=> beta-D-Fructose 6-phosphate (R02740, EC 5.3.1.9). Catalysed by glucose-6-phosphate isomerase: NP439_17965; glucose-6-phosphate isomerase, archaeal: NP439_20150, NP439_21055.
2,3-Dihydroxytoluene <=> 2-Hydroxy-6-keto-2,4-heptadienoate. 2,3-Dihydroxytoluene + Oxygen <=> 2-Hydroxy-6-keto-2,4-heptadienoate (R04089, EC 1.13.11.2). Catalysed by catechol 2,3-dioxygenase: NP439_04570.
Formaldehyde <=> Formate. Formaldehyde + NAD+ + H2O <=> Formate + NADH + H+ (R00604, EC 1.2.1.46). Catalysed by glutathione-independent formaldehyde dehydrogenase: fdhA (NP439_08365).
D-Gluconic acid <=> 6-Phospho-D-gluconate. ATP + D-Gluconic acid <=> ADP + 6-Phospho-D-gluconate (R01737, EC 2.7.1.12). Catalysed by gluconokinase: gntK (NP439_03440).
D-Gluconic acid <=> 2-Keto-D-gluconic acid. D-Gluconic acid + FAD <=> 2-Keto-D-gluconic acid + FADH2 (R01741, EC 1.1.99.3). Catalysed by gluconate 2-dehydrogenase alpha chain: NP439_07080.
2-Dehydro-3-deoxy-D-gluconate <=> (4S)-4,6-Dihydroxy-2,5-dioxohexanoate. 2-Dehydro-3-deoxy-D-gluconate + NAD+ <=> (4S)-4,6-Dihydroxy-2,5-dioxohexanoate + NADH + H+ (R01542, EC 1.1.1.127). Catalysed by 2-dehydro-3-deoxy-D-gluconate 5-dehydrogenase: NP439_23840.
L-Aspartate 4-semialdehyde <=> (2S,4S)-4-Hydroxy-2,3,4,5-tetrahydrodipicolinate. L-Aspartate 4-semialdehyde + Pyruvate <=> (2S,4S)-4-Hydroxy-2,3,4,5-tetrahydrodipicolinate + H2O (R10147, EC 4.3.3.7). Catalysed by 4-hydroxy-tetrahydrodipicolinate synthase: NP439_02255, NP439_02275, dapA (NP439_14435), dapA (NP439_23580).
3-Hydroxypimeloyl-CoA <=> 3-Oxopimeloyl-CoA. 3-Hydroxypimeloyl-CoA + NAD+ <=> 3-Oxopimeloyl-CoA + NADH + H+ (R05305, EC 1.1.1.35). Catalysed by 3-hydroxyacyl-CoA dehydrogenase: NP439_18330.
3-Oxopimeloyl-CoA <=> Glutaryl-CoA. 3-Oxopimeloyl-CoA + CoA <=> Glutaryl-CoA + Acetyl-CoA (R05586, EC 2.3.1.16). Catalysed by acetyl-CoA acyltransferase: NP439_18325, NP439_19705.
Ammonia <=> L-Glutamine. ATP + L-Glutamate + Ammonia <=> ADP + Orthophosphate + L-Glutamine (R00253, EC 6.3.1.2). Catalysed by glutamine synthetase: glnA (NP439_03455), glnA (NP439_12420).
3'-Phosphoadenylyl sulfate <=> Adenylyl sulfate. 3'-Phosphoadenylyl sulfate + H2O <=> Adenylyl sulfate + Orthophosphate (R00508, EC 3.1.3.7). Catalysed by 3'(2'), 5'-bisphosphate nucleotidase: cysQ (NP439_10425); bifunctional oligoribonuclease and PAP phosphatase NrnA: NP439_16940.
O-Succinyl-L-homoserine + Hydrogen sulfide <=> L-Homocysteine + Succinate (R01288, EC 2.5.1.48). Catalysed by cystathionine gamma-synthase: NP439_11620.
Thiosulfate <=> Sulfite. Thiosulfate + Cyanide ion <=> Sulfite + Thiocyanate (R01931, EC 2.8.1.1). Catalysed by thiosulfate/3-mercaptopyruvate sulfurtransferase: NP439_05155.
D-Glucose 1-phosphate <=> UDP-glucose. UTP + D-Glucose 1-phosphate <=> Diphosphate + UDP-glucose (R00289, EC 2.7.7.9). Catalysed by UTP--glucose-1-phosphate uridylyltransferase: galU (NP439_21455).
UDP-glucose <=> UDP-glucuronate. UDP-glucose + H2O + 2 NAD+ <=> UDP-glucuronate + 2 NADH + 2 H+ (R00286, EC 1.1.1.22). Catalysed by UDPglucose 6-dehydrogenase: NP439_21250.
Ethanol <=> Acetaldehyde. Ethanol + NAD+ <=> Acetaldehyde + NADH + H+ (R00754, EC 1.1.1.1). Catalysed by alcohol dehydrogenase: NP439_07100.
D-Fructose 1-phosphate <=> Glycerone phosphate. D-Fructose 1-phosphate <=> Glycerone phosphate + D-Glyceraldehyde (R02568, EC 4.1.2.13). Catalysed by fructose-bisphosphate aldolase, class I: NP439_22860; fructose-bisphosphate aldolase, class II: NP439_03860, fba.
beta-D-Glucose <=> beta-D-Glucose 6-phosphate. ATP + beta-D-Glucose <=> ADP + beta-D-Glucose 6-phosphate (R01600, EC 2.7.1.2). Catalysed by glucokinase: NP439_14860.
alpha-D-Glucose <=> alpha-D-Glucose 6-phosphate. ATP + alpha-D-Glucose <=> ADP + alpha-D-Glucose 6-phosphate (R01786, EC 2.7.1.2). Catalysed by glucokinase: NP439_14860.
D-Glucose 1-phosphate <=> alpha-D-Glucose 6-phosphate (R00959, EC 5.4.2.2). Catalysed by phosphoglucomutase: NP439_03570.
Butanal <=> Butanoyl-CoA. Butanal + CoA + NAD+ <=> Butanoyl-CoA + NADH + H+ (R01172, EC 1.2.1.10). Catalysed by acetaldehyde dehydrogenase (acetylating): NP439_03830.
Butanoyl-CoA <=> Crotonoyl-CoA. Butanoyl-CoA + FAD <=> FADH2 + Crotonoyl-CoA (R01175, EC 1.3.8.1). Catalysed by butyryl-CoA dehydrogenase: NP439_21900.
Benzoyl phosphate <=> Benzoate. Benzoyl phosphate + H2O <=> Benzoate + Orthophosphate (R01421, EC 3.6.1.7). Catalysed by acylphosphatase: NP439_13115.
D-Glucuronate <=> D-Fructuronate (R01482, EC 5.3.1.12). Catalysed by glucuronate isomerase: uxaC.
L-Homoserine <=> O-Phospho-L-homoserine. ATP + L-Homoserine <=> ADP + O-Phospho-L-homoserine (R01771, EC 2.7.1.39). Catalysed by homoserine kinase: thrB (NP439_04690).
O-Phospho-L-homoserine <=> L-Threonine. O-Phospho-L-homoserine + H2O <=> L-Threonine + Orthophosphate (R01466, EC 4.2.3.1). Catalysed by threonine synthase: thrC (NP439_04695).
L-Threonine <=> Glycine. L-Threonine <=> Glycine + Acetaldehyde (R00751, EC 4.1.2.48). Catalysed by threonine aldolase: NP439_05805.
L-Homoserine <=> L-Aspartate 4-semialdehyde. L-Homoserine + NAD+ <=> L-Aspartate 4-semialdehyde + NADH + H+ (R01773, EC 1.1.1.3). Catalysed by homoserine dehydrogenase: NP439_04700.
L-Homoserine <=> L-Aspartate 4-semialdehyde. L-Homoserine + NADP+ <=> L-Aspartate 4-semialdehyde + NADPH + H+ (R01775, EC 1.1.1.3). Catalysed by homoserine dehydrogenase: NP439_04700.
L-Homoserine <=> O-Succinyl-L-homoserine. Succinyl-CoA + L-Homoserine <=> CoA + O-Succinyl-L-homoserine (R01777, EC 2.3.1.46). Catalysed by homoserine O-acetyltransferase/O-succinyltransferase: NP439_21145; homoserine O-succinyltransferase/O-acetyltransferase: metA (NP439_04555).
(S)-Lactate <=> Pyruvate. (S)-Lactate + NAD+ <=> Pyruvate + NADH + H+ (R00703, EC 1.1.1.27). Catalysed by L-lactate dehydrogenase: NP439_23085.
L-Rhamnonate <=> 2-Dehydro-3-deoxy-L-rhamnonate. L-Rhamnonate <=> 2-Dehydro-3-deoxy-L-rhamnonate + H2O (R03774, EC 4.2.1.90). Catalysed by L-rhamnonate dehydratase: rhmD (NP439_07815).
4-Hydroxyphenylacetate <=> 3,4-Dihydroxyphenylacetate. 4-Hydroxyphenylacetate + Oxygen + NADH + H+ <=> 3,4-Dihydroxyphenylacetate + NAD+ + H2O (R02698, EC 1.14.14.9). Catalysed by FAD reductase [NAD(P)H]: NP439_16250.
LL-2,6-Diaminoheptanedioate <=> meso-2,6-Diaminoheptanedioate (R02735, EC 5.1.1.7). Catalysed by diaminopimelate epimerase: dapF (NP439_18020).
meso-2,6-Diaminoheptanedioate <=> L-Lysine. meso-2,6-Diaminoheptanedioate <=> L-Lysine + CO2 (R00451, EC 4.1.1.20). Catalysed by diaminopimelate decarboxylase: lysA (NP439_12620).
L-Fuculose 1-phosphate <=> (S)-Lactaldehyde + Glycerone phosphate. L-Fuculose 1-phosphate <=> Glycerone phosphate + (S)-Lactaldehyde (R02262, EC 4.1.2.17). Catalysed by L-fuculose-phosphate aldolase: NP439_00950, NP439_02765, NP439_23750.
D-Fructose <=> D-Fructose 1-phosphate. Protein N(pi)-phospho-L-histidine + D-Fructose <=> Protein histidine + D-Fructose 1-phosphate (R03232, EC 2.7.1.202). Catalysed by fructose PTS system EIIBC or EIIC component: NP439_08455, NP439_20120.
2-Carboxy-2,5-dihydro-5-oxofuran-2-acetate <=> 2-Oxo-2,3-dihydrofuran-5-acetate. 2-Carboxy-2,5-dihydro-5-oxofuran-2-acetate <=> 2-Oxo-2,3-dihydrofuran-5-acetate + CO2 (R03470, EC 4.1.1.44). Catalysed by 4-carboxymuconolactone decarboxylase: NP439_06770.
D-Allose 6-phosphate <=> D-Allulose 6-phosphate (R09030, EC 5.3.1.6). Catalysed by ribose 5-phosphate isomerase B: rpiB.
3-Hydroxy-3-(4-methylpent-3-en-1-yl)glutaryl-CoA <=> 7-Methyl-3-oxo-6-octenoyl-CoA. 3-Hydroxy-3-(4-methylpent-3-en-1-yl)glutaryl-CoA <=> 7-Methyl-3-oxo-6-octenoyl-CoA + Acetate (R08090, EC 4.1.3.4). Catalysed by hydroxymethylglutaryl-CoA lyase: NP439_11535, NP439_20835, NP439_23275.
7-Methyl-3-oxo-6-octenoyl-CoA <=> 5-Methylhex-4-enoyl-CoA + Acetyl-CoA. 7-Methyl-3-oxo-6-octenoyl-CoA + CoA <=> 5-Methylhex-4-enoyl-CoA + Acetyl-CoA (R08091, EC 2.3.1.16). Catalysed by acetyl-CoA acyltransferase: NP439_18325, NP439_19705.
5-Methyl-3-oxo-4-hexenoyl-CoA <=> 3-Methylcrotonyl-CoA. 5-Methyl-3-oxo-4-hexenoyl-CoA + CoA <=> 3-Methylcrotonyl-CoA + Acetyl-CoA (R08095, EC 2.3.1.16). Catalysed by acetyl-CoA acyltransferase: NP439_18325, NP439_19705.
2-Aminoethylphosphonate <=> Phosphonoacetaldehyde. 2-Aminoethylphosphonate + Pyruvate <=> Phosphonoacetaldehyde + L-Alanine (R04152, EC 2.6.1.37). Catalysed by 2-aminoethylphosphonate-pyruvate transaminase: phnW (NP439_23795).
2,3,4,5-Tetrahydrodipicolinate <=> (2S,4S)-4-Hydroxy-2,3,4,5-tetrahydrodipicolinate. 2,3,4,5-Tetrahydrodipicolinate + NAD+ + H2O <=> (2S,4S)-4-Hydroxy-2,3,4,5-tetrahydrodipicolinate + NADH + H+ (R04198, EC 1.17.1.8). Catalysed by 4-hydroxy-tetrahydrodipicolinate reductase: dapB (NP439_12940).
2,3,4,5-Tetrahydrodipicolinate <=> (2S,4S)-4-Hydroxy-2,3,4,5-tetrahydrodipicolinate. 2,3,4,5-Tetrahydrodipicolinate + NADP+ + H2O <=> (2S,4S)-4-Hydroxy-2,3,4,5-tetrahydrodipicolinate + NADPH + H+ (R04199, EC 1.17.1.8). Catalysed by 4-hydroxy-tetrahydrodipicolinate reductase: dapB.
N-Succinyl-LL-2,6-diaminoheptanedioate <=> N-Succinyl-2-L-amino-6-oxoheptanedioate. N-Succinyl-LL-2,6-diaminoheptanedioate + 2-Oxoglutarate <=> N-Succinyl-2-L-amino-6-oxoheptanedioate + L-Glutamate (R04475, EC 2.6.1.17). Catalysed by acetylornithine/N-succinyldiaminopimelate aminotransferase: NP439_10890.
3-Sulfocatechol <=> 2-Hydroxymuconate. 3-Sulfocatechol + Oxygen + H2O <=> 2-Hydroxymuconate + Sulfite (R07795, EC 1.13.11.2). Catalysed by catechol 2,3-dioxygenase: NP439_04570.
Chloroacetaldehyde <=> Chloroacetic acid. Chloroacetaldehyde + NAD+ + H2O <=> Chloroacetic acid + NADH + H+ (R05286, EC 1.2.1.3). Catalysed by aldehyde dehydrogenase (NAD+): NP439_01430, NP439_02205, NP439_12515, NP439_20470.
Chloroacetic acid <=> Glycolate. Chloroacetic acid + H2O <=> Glycolate + Hydrochloric acid (R05287, EC 3.8.1.2). Catalysed by 2-haloacid dehalogenase: NP439_02565.
trans-3-Chloro-2-propene-1-ol <=> trans-3-Chloroallyl aldehyde. trans-3-Chloro-2-propene-1-ol + NAD+ <=> trans-3-Chloroallyl aldehyde + NADH + H+ (R05233, EC 1.1.1.1). Catalysed by alcohol dehydrogenase: NP439_07100.
trans-3-Chloroallyl aldehyde <=> trans-3-Chloroacrylic acid. trans-3-Chloroallyl aldehyde + H2O <=> trans-3-Chloroacrylic acid + 2 H+ (R05237, EC 1.2.1.3). Catalysed by aldehyde dehydrogenase (NAD+): NP439_01430, NP439_02205, NP439_12515, NP439_20470.
cis-3-Chloro-2-propene-1-ol <=> cis-3-Chloroallyl aldehyde. cis-3-Chloro-2-propene-1-ol + NAD+ <=> cis-3-Chloroallyl aldehyde + NADH + H+ (R05234, EC 1.1.1.1). Catalysed by alcohol dehydrogenase: NP439_07100.
cis-3-Chloroallyl aldehyde <=> cis-3-Chloroacrylic acid. cis-3-Chloroallyl aldehyde + H2O <=> cis-3-Chloroacrylic acid + 2 H+ (R05238, EC 1.2.1.3). Catalysed by aldehyde dehydrogenase (NAD+): NP439_01430, NP439_02205, NP439_12515, NP439_20470.
3-Vinylcatechol <=> 2-Hydroxy-6-oxoocta-2,4,7-trienoate. 3-Vinylcatechol + Oxygen <=> 2-Hydroxy-6-oxoocta-2,4,7-trienoate (R05404, EC 1.13.11.2). Catalysed by catechol 2,3-dioxygenase: NP439_04570.
Benzoylacetyl-CoA <=> Benzoyl-CoA. Benzoylacetyl-CoA + CoA <=> Benzoyl-CoA + Acetyl-CoA (R05506, EC 2.3.1.16). Catalysed by acetyl-CoA acyltransferase: NP439_18325, NP439_19705.
4-Chlorocatechol <=> 5-Chloro-2-hydroxymuconic semialdehyde. 4-Chlorocatechol + Oxygen <=> 5-Chloro-2-hydroxymuconic semialdehyde (R05406, EC 1.13.11.2). Catalysed by catechol 2,3-dioxygenase: NP439_04570.
D-Mannonate <=> 2-Dehydro-3-deoxy-D-gluconate. D-Mannonate <=> 2-Dehydro-3-deoxy-D-gluconate + H2O (R05606, EC 4.2.1.8). Catalysed by mannonate dehydratase: uxuA (NP439_22990), NP439_24205; mannonate dehydratase: NP439_03030, NP439_19780.
1-Hydroxymethylnaphthalene <=> 1-Naphthaldehyde. 1-Hydroxymethylnaphthalene + NAD+ <=> 1-Naphthaldehyde + NADH + H+ (R06917, EC 1.1.1.1). Catalysed by alcohol dehydrogenase: NP439_07100.
(2-Naphthyl)methanol <=> 2-Naphthaldehyde. (2-Naphthyl)methanol + NAD+ <=> 2-Naphthaldehyde + NADH + H+ (R06927, EC 1.1.1.1). Catalysed by alcohol dehydrogenase: NP439_07100.
Methanesulfonic acid <=> Sulfite. Methanesulfonic acid + Reduced FMN + Oxygen <=> FMN + Sulfite + H2O + Formaldehyde (R10206, EC 1.14.14.34, 1.14.14.5). Catalysed by FMN reductase: NP439_01520, NP439_22525.
2-Amino-2-deoxy-D-gluconate <=> D-Glucosaminate-6-phosphate. 2-Amino-2-deoxy-D-gluconate + Protein N(pi)-phospho-L-histidine <=> D-Glucosaminate-6-phosphate + Protein histidine (R10407, EC 2.7.1.203). Catalysed by D-glucosaminate PTS system EIIA component: NP439_23215; D-glucosaminate PTS system EIIB component: NP439_23220; D-glucosaminate PTS system EIIC component: NP439_23225; D-glucosaminate PTS system EIID component: NP439_23230.
3,24-Dioxocholest-4-en-26-oyl-CoA <=> 3-Oxochol-4-en-24-oyl-CoA. 3,24-Dioxocholest-4-en-26-oyl-CoA + CoA <=> 3-Oxochol-4-en-24-oyl-CoA + Propanoyl-CoA (R13467, EC 2.3.1.16). Catalysed by acetyl-CoA acyltransferase: NP439_18325, NP439_19705.
3,22-Dioxochol-4-en-24-oyl-CoA <=> 3-Oxopregnene-20-carboxyl-CoA. 3,22-Dioxochol-4-en-24-oyl-CoA + CoA <=> 3-Oxopregnene-20-carboxyl-CoA + Acetyl-CoA (R13471, EC 2.3.1.16). Catalysed by acetyl-CoA acyltransferase: NP439_18325, NP439_19705.
3-[(3aS,4S,5R,7aS)-5-Hydroxy-7a-methyl-1-oxooctahydro-1H-inden-4-yl]-3-oxopropanoyl-CoA <=> (3aS,4S,5R,7aS)-5-Hydroxy-7a-methyl-1-oxooctahydro-1H-indene-4-carboxyl-CoA + Acetyl-CoA. 3-[(3aS,4S,5R,7aS)-5-Hydroxy-7a-methyl-1-oxooctahydro-1H-inden-4-yl]-3-oxopropanoyl-CoA + CoA <=> (3aS,4S,5R,7aS)-5-Hydroxy-7a-methyl-1-oxooctahydro-1H-indene-4-carboxyl-CoA + Acetyl-CoA (R13479, EC 2.3.1.16). Catalysed by acetyl-CoA acyltransferase: NP439_18325, NP439_19705.
9-Carboxy-6-methyl-3,7-dioxononanoyl-CoA <=> 7-Carboxy-4-methyl-5-oxoheptanoyl-CoA. 9-Carboxy-6-methyl-3,7-dioxononanoyl-CoA + CoA <=> 7-Carboxy-4-methyl-5-oxoheptanoyl-CoA + Acetyl-CoA (R13483, EC 2.3.1.16). Catalysed by acetyl-CoA acyltransferase: NP439_18325, NP439_19705.

## Modules complete in this genome
Ectoine biosynthesis, aspartate => ectoine (M00033)
Pentose phosphate pathway (Pentose phosphate cycle) (M00004)
Pentose phosphate pathway, oxidative phase, glucose-6P => ribulose-5P (M00006)
Pentose phosphate pathway, non-oxidative phase, fructose-6P => ribose-5P (M00007)
Assimilatory sulfate reduction, sulfate => H2S (M00176)
Phosphate acetyltransferase-acetate kinase pathway, acetyl-CoA => acetate (M00579)
Methylcitrate cycle (M00982)
